One subsystem of Vibrio-natriegens-CCUG16371-M9 (27410/27410-2020-group-project-group-7_vibrio-natriegens), a genome-scale metabolic model of Vibrio natriegens: 41 reactions and 20 genes.
The model file names no subsystems; reactions are grouped by the subsystem or pathway that their identifiers have in BiGG, VMH, KEGG or MetaCyc, so a group may be only a fragment of its pathway.

1. 1,4-alpha-D-glucan transport via diffusion (extracellular to periplasm) irreversible, EC 2.4.1.161
   1,4-alpha-D-glucan [extracellular space] → 1,4-alpha-D-glucan [periplasm]
   Genes: WP_014235001.1

2. 3-methylbutanoic acid transport via diffusion (extracellular to periplasm)
   3-Methylbutanoic acid [extracellular space] ⇌ 3-Methylbutanoic acid [periplasm]
   Genes: WP_014231597.1 or WP_014232546.1

3. Adenosine transport via diffusion (extracellular to periplasm)
   Adenosine [extracellular space] ⇌ Adenosine [periplasm]
   Genes: WP_065297282.1

4. Arsenate transporter (extracellular to periplasm)
   Arsenate [extracellular space] ⇌ Arsenate [periplasm]
   Genes: WP_014231597.1 or WP_014232546.1

5. Benzoate transport via diffusion (extracellular to periplasm)
   Benzoate [extracellular space] ⇌ Benzoate [periplasm]
   Genes: WP_014231597.1 or WP_014232546.1

6. Chloramphenicol transport via TolC system
   Chloramphenicol [periplasm] + H+ [periplasm] → H+ [cytosol] + Chloramphenicol [extracellular space]
   Genes: (WP_014230771.1 and WP_014231449.1) or (WP_014230771.1 and WP_065302175.1) or (WP_014231449.1 and WP_065302175.1) or (WP_014230771.1 and WP_014231449.1 and WP_065302175.1)

7. Cromate transport via diffusion (extracellular to periplasm)
   Chromate [extracellular space] ⇌ Chromate [periplasm]
   Genes: WP_014231597.1 or WP_014232546.1

8. Deoxyadenosine transport via diffusion (extracellular to periplasm)
   Deoxyadenosine [extracellular space] ⇌ Deoxyadenosine [periplasm]
   Genes: WP_065297282.1

9. Deoxycytidine transport via diffusion (extracellular to periplasm)
   Deoxycytidine [extracellular space] ⇌ Deoxycytidine [periplasm]
   Genes: WP_065297282.1

10. Fatty acid (dodecanoate) transport via facilitated irreversible diffusion (extracellular to periplasm)
   Dodecanoate (n-C12:0) [extracellular space] → Dodecanoate (n-C12:0) [periplasm]
   Genes: WP_065303623.1

11. Doxorubicin transport via TolC system
   Doxorubicin [periplasm] + H+ [periplasm] → H+ [cytosol] + Doxorubicin [extracellular space]
   Genes: (WP_014230771.1 and WP_014231449.1) or (WP_014230771.1 and WP_065302175.1) or (WP_014231449.1 and WP_065302175.1) or (WP_014230771.1 and WP_014231449.1 and WP_065302175.1)

12. Deoxyuridine transport via diffusion (extracellular to periplasm)
   Deoxyuridine [extracellular space] ⇌ Deoxyuridine [periplasm]
   Genes: WP_065297282.1

13. Ferric-dicitrate transport via ton system (extracellular)
   Fe(III)dicitrate [extracellular space] + H+ [periplasm] → H+ [cytosol] + Fe(III)dicitrate [periplasm]
   Genes: (WP_014231360.1 and WP_014231361.1 and WP_065302996.1) or (WP_014231360.1 and WP_014231361.1 and WP_014233527.1 and WP_065303159.1)

14. Fe-enterobactin transport via ton system (extracellular)
   Fe-enterobactin [extracellular space] + H+ [periplasm] → H+ [cytosol] + Fe-enterobactin [periplasm]
   Genes: (WP_014231360.1 and WP_014231361.1) or (WP_014231360.1 and WP_014231361.1 and WP_014233527.1)

15. Fusidic acid transport via TolC system
   Fusidic acid [periplasm] + H+ [periplasm] → H+ [cytosol] + Fusidic acid [extracellular space]
   Genes: (WP_014230771.1 and WP_014231449.1) or (WP_014230771.1 and WP_065302175.1) or (WP_014231449.1 and WP_065302175.1) or (WP_014230771.1 and WP_014231449.1 and WP_065302175.1)

16. Guanine transport via diffusion (extracellular to periplasm)
   Guanine [extracellular space] ⇌ Guanine [periplasm]
   Genes: WP_014231597.1 or WP_014232546.1 or WP_065297282.1

17. Bicarbonate transport via diffusion (extracellular to periplasm)
   Bicarbonate [extracellular space] ⇌ Bicarbonate [periplasm]

18. Hexadecanoate transport via facilitated irreversible diffusion (extracellular to periplasm)
   Hexadecanoate (n-C16:0) [extracellular space] → Hexadecanoate (n-C16:0) [periplasm]
   Genes: WP_065303623.1

19. Hexadecenoate transport via facilitated irreversible diffusion (extracellular to periplasm)
   Hexadecenoate (n-C16:1) [extracellular space] → Hexadecenoate (n-C16:1) [periplasm]
   Genes: WP_065303623.1

20. 4-hydroxyphenylacetate transport via diffusion (extracellular to periplasm)
   4-Hydroxyphenylacetate [extracellular space] ⇌ 4-Hydroxyphenylacetate [periplasm]
   Genes: WP_065298280.1 or WP_065302839.1 or WP_065303233.1 or WP_065303664.1

21. Inosine transport via diffusion (extracellular to periplasm)
   Inosine [extracellular space] ⇌ Inosine [periplasm]
   Genes: WP_065297282.1

22. Maltohexaose transport via diffusion (extracellular to periplasm) irreversible
   Maltohexaose [extracellular space] → Maltohexaose [periplasm]
   Genes: WP_014235001.1

23. MaltopentaoseMaltotriose transport via diffusion (extracellular to periplasm) irreversible
   Maltopentaose [extracellular space] → Maltopentaose [periplasm]
   Genes: WP_014235001.1

24. MaltoseMaltotriose transport via diffusion (extracellular to periplasm) irreversible
   Maltose [extracellular space] → Maltose [periplasm]
   Genes: WP_014235001.1

25. Maltotriose transport via diffusion (extracellular to periplasm) irreversible
   Maltotriose [extracellular space] → Maltotriose [periplasm]
   Genes: WP_014235001.1

26. MaltotetraoseMaltotriose transport via diffusion (extracellular to periplasm) irreversible
   Maltotetraose [extracellular space] → Maltotetraose [periplasm]
   Genes: WP_014235001.1

27. Minocycline transport via TolC system
   H+ [periplasm] + Minocycline [periplasm] → H+ [cytosol] + Minocycline [extracellular space]
   Genes: (WP_014230771.1 and WP_014231449.1) or (WP_014230771.1 and WP_065302175.1) or (WP_014231449.1 and WP_065302175.1) or (WP_014230771.1 and WP_014231449.1 and WP_065302175.1)

28. Octadecanoate transport via facilitated irreversible diffusion (extracellular to periplasm)
   Octadecanoate (n-C18:0) [extracellular space] → Octadecanoate (n-C18:0) [periplasm]
   Genes: WP_065303623.1

29. Octadecenoate (n-C18:1) transport via facilitated irreversible diffusion (extracellular to periplasm)
   Octadecenoate (n-C18:1) [extracellular space] → Octadecenoate (n-C18:1) [periplasm]
   Genes: WP_065303623.1

30. Oxalate:Formate antiporter (extracellular to periplasm)
   Oxalate [extracellular space] ⇌ Oxalate [periplasm]
   Genes: WP_014231597.1 or WP_014232546.1

31. Protoheme transport irreversible out via diffusion (periplasm to extracellular)
   Protoheme [periplasm] → Protoheme [extracellular space]

32. Salmochelin S4 Fe III transport via ton system extracellular
   H+ [periplasm] + Salmochelin-S4-Fe-III [extracellular space] → H+ [cytosol] + Salmochelin-S4-Fe-III [periplasm]
   Genes: (WP_065298755.1 and WP_065303132.1) or (WP_014231360.1 and WP_014231361.1 and WP_014233527.1) or (WP_014231360.1 and WP_014231361.1 and WP_014233527.1 and WP_020333489.1)

33. Toluene  outer membrane porin transport
   Toluene [extracellular space] ⇌ Toluene [periplasm]
   Genes: WP_014231597.1 or WP_014232546.1

34. Tetradecanoate transport via facilitated irreversible diffusion (extracellular to periplasm)
   Tetradecanoate (n-C14:0) [extracellular space] → Tetradecanoate (n-C14:0) [periplasm]
   Genes: WP_065303623.1

35. Tetradecenoate transport via facilitated irreversible diffusion (extracellular to periplasm)
   Tetradecenoate (n-C14:1) [extracellular space] → Tetradecenoate (n-C14:1) [periplasm]
   Genes: WP_065303623.1

36. Tetracycline transport via TolC system
   H+ [periplasm] + Tetracycline [periplasm] → H+ [cytosol] + Tetracycline [extracellular space]
   Genes: (WP_014230771.1 and WP_014231449.1) or (WP_014230771.1 and WP_065302175.1) or (WP_014231449.1 and WP_065302175.1) or (WP_014230771.1 and WP_014231449.1 and WP_065302175.1)

37. Uridine transport via diffusion (extracellular to periplasm)
   Uridine [extracellular space] ⇌ Uridine [periplasm]
   Genes: WP_065297282.1

38. Novobiocin transport via diffusion (extracellular to periplasm)
   Novobiocin [extracellular space] ⇌ Novobiocin [periplasm]
   Genes: none (spontaneous)

39. Novobiocin transport via TolC system
   H+ [periplasm] + Novobiocin [periplasm] → H+ [cytosol] + Novobiocin [extracellular space]
   Genes: (WP_014230771.1 and WP_014231449.1) or (WP_014230771.1 and WP_065302175.1) or (WP_014231449.1 and WP_065302175.1) or (WP_014230771.1 and WP_014231449.1 and WP_065302175.1)

40. Rifampin transport via diffusion (extracellular to periplasm)
   Rifampin [extracellular space] ⇌ Rifampin [periplasm]
   Genes: none (spontaneous)

41. Rifampin transport via TolC system
   H+ [periplasm] + Rifampin [periplasm] → H+ [cytosol] + Rifampin [extracellular space]
   Genes: (WP_014230771.1 and WP_014231449.1) or (WP_014230771.1 and WP_065302175.1) or (WP_014231449.1 and WP_065302175.1) or (WP_014230771.1 and WP_014231449.1 and WP_065302175.1)

Genes: WP_014235001.1, WP_014231597.1, WP_014232546.1, WP_065297282.1, WP_014230771.1, WP_014231449.1, WP_065302175.1, WP_065303623.1, WP_014231360.1, WP_014231361.1, WP_065302996.1, WP_014233527.1, WP_065303159.1, WP_065298280.1, WP_065302839.1, WP_065303233.1, WP_065303664.1, WP_065298755.1, WP_065303132.1, WP_020333489.1

Subsystem: Transport, Outer Membrane